Histidine metabolism in Actinomyces naeslundii
Subsystem of 1655.52 (emmamglass/PATHGENN), a genome-scale metabolic model of Actinomyces naeslundii. It holds 10 reactions and 14 genes.
The model file names no subsystems; reactions are grouped by the subsystem or pathway that their identifiers have in BiGG, VMH, KEGG or MetaCyc, so a group may be only a fragment of its pathway.
Gene identifiers with a prefix, such as ane:AN27039_2650, appear to be sequence matches in KEGG and can belong to other species.

- ATP + PRPP -> PPi + H+ + Phosphoribosyl-ATP in the cytosol. Phosphoribosyladenosine Triphosphate:Pyrophosphate Phosphoribosyltransferase (EC 2.4.2.17), encoded by ane:AN27039_2650.
- Phosphoribosyl-ATP + H2O -> PPi + 2 H+ + Phosphoribosyl-AMP in the cytosol. Phosphoribosyl-Atp Pyrophosphatase (EC 3.6.1.31), encoded by aos:AXE84_10995.
- H2O + Phosphoribosyl-AMP <-> phosphoribosylformiminoaicar-phosphate in the cytosol. 1-(5-phospho-D-ribosyl)-AMP 1,6-hydrolase (EC 3.5.4.19), encoded by ane:AN27039_2781.
- phosphoribosylformiminoaicar-phosphate <-> phosphoribulosylformimino-AICAR-phosphate in the cytosol. 1-(5-Phosphoribosyl)-5-[(5-Phosphoribosylamino)Methylideneamino]Imidazole-4-Carboxamide Ketol-Isomerase (EC 5.3.1.16), encoded by mta:Moth_2032.
- L-Glutamine + phosphoribulosylformimino-AICAR-phosphate -> D-erythro-imidazol-glycerol-phosphate + L-Glutamate + H+ + AICAR in the cytosol. GLUTAMIDOTRANS-RXN (EC 2.4.2.-, 4.1.3.-, 4.3.2.10), encoded by aos:AXE84_11450 or ane:AN27039_2336 or rsy:RSUY_05230.
- imidazole acetol-phosphate + L-Glutamate <-> L-histidinol-phosphate + 2-Oxoglutarate in the cytosol. 5-Amino-2-oxopentanoate:2-oxoglutarate aminotransferase (EC 2.6.1.9), encoded by ane:AN27039_2331 or aos:AXE84_04380 or aos:AXE84_09755 or ane:AN27039_0869.
- H2O + L-histidinol-phosphate -> Phosphate + L-Histidinol in the cytosol. HISTIDPHOS-RXN (EC 3.1.3.15), encoded by ane:AN27039_1866.
- L-Histidinol + NAD <-> NADH + H+ + L-Histidinal in the cytosol. Histidinol dehydrogenase (EC 1.1.1.23), encoded by ane:AN27039_2318.
- L-Histidinal + H2O + NAD <-> L-Histidine + NADH + 2 H+ in the cytosol. Histidinal dehydrogenase (EC 1.1.1.23), encoded by ane:AN27039_2318.
- D-erythro-imidazol-glycerol-phosphate -> H2O + imidazole acetol-phosphate in the cytosol. D-erythro-1-(Imidazol-4-yl)glycerol 3-phosphate hydro-lyase (EC 4.2.1.19), encoded by ane:AN27039_2332.